SRR9220620.asm1 (Gibbons-Lab/2021_microbiome_course_data): Pyrimidine metabolism
Organism: an organism or community that the file does not name
10 reactions and 8 genes.
The model file names no subsystems; reactions are grouped by the subsystem or pathway that their identifiers have in BiGG, VMH, KEGG or MetaCyc, so a group may be only a fragment of its pathway.

1. DCTP deaminase, EC 3.5.4.13
   CTP + H2O + H+ -> Ammonium + UTP  (cytosol)
   Genes: k141_150_39

2. Nucleoside-triphosphatase (UTP), EC 3.1.3.2, 3.6.1.15, 3.6.1.39, 3.6.1.5
   H2O + UTP -> H+ + Phosphate + UDP  (cytosol)
   Genes: k141_123_143

3. RNTR4_2
   Reduced FMN + UTP -> DUTP + FMN C17H19N4O9P + H2O  (cytosol)
   Genes: k141_123_106

4. Dihydropyrimidinase, EC 3.5.2.2
   5,6-dihydrouracil + H2O -> N-Carbamoyl-beta-alanine + H+  (cytosol)
   Genes: k141_115_59

5. Beta-ureidopropionase, EC 3.5.1.6
   N-Carbamoyl-beta-alanine + H2O + 2 H+ -> Beta-Alanine + CO2 + Ammonium  (cytosol)

6. Pyrimidine-nucleoside phosphorylase (cytosine), EC 2.4.2.2
   Cytosine + Alpha-D-Ribose 1-phosphate <-> Cytidine + Phosphate  (cytosol)
   Genes: k141_133_34

7. ITP:cytidine 5'-phosphotransferase, EC 2.7.1.48
   Cytidine + ITP -> CMP + H+ + IDP  (cytosol)
   Genes: k141_150_38

8. Pyruvate kinase(5), EC 2.7.1.40
   H+ + IDP + Phosphoenolpyruvate -> ITP + Pyruvate  (cytosol)
   Genes: k141_130_53 or k141_143_14

9. Uridine kinase (ITP:Uridine), EC 2.7.1.48
   ITP + Uridine -> H+ + IDP + UMP  (cytosol)
   Genes: k141_150_38

10. RNTR3_2
   CTP + Reduced FMN -> DCTP + FMN C17H19N4O9P + H2O  (cytosol)
   Genes: k141_123_106

Genes: k141_150_39, k141_115_59, k141_150_38, k141_123_143, k141_130_53, k141_143_14, k141_133_34, k141_123_106